SRR9219895.asm1 (Gibbons-Lab/2021_microbiome_course_data): Alanine and Aspartate Metabolism
Organism: an organism or community that the file does not name
9 reactions and 15 genes.
The model file names no subsystems; reactions are grouped by the subsystem or pathway that their identifiers have in BiGG, VMH, KEGG or MetaCyc, so a group may be only a fragment of its pathway.

1. Alanine racemase, EC 5.1.1.1
   L-Alanine ⇌ D-Alanine  (cytosol)
   Genes: k141_132_53 or k141_69_59

2. L-alanine transaminase, EC 2.6.1.2
   2-Oxoglutarate + L-Alanine ⇌ L-Glutamate + Pyruvate  (cytosol)
   Genes: k141_131_52 or k141_171_15 or k141_17_29 or k141_190_96

3. Aspartate transaminase, EC 2.6.1.1
   2-Oxoglutarate + L-Aspartate ⇌ L-Glutamate + Oxaloacetate  (cytosol)
   Genes: k141_131_52 or k141_154_12 or k141_171_103 or k141_171_15 or k141_17_29 or k141_190_57 or k141_190_96

4. L-asparaginase, EC 3.5.1.1, 3.5.1.38, 3.5.5.4
   L-Asparagine + H2O → L-Aspartate + Ammonium  (periplasm)
   Genes: k141_34_8

5. Aspartate racemase, EC 5.1.1.13
   D-Aspartate ⇌ L-Aspartate  (cytosol)
   Genes: k141_54_21

6. Asparagine synthase (glutamine-hydrolysing), EC 6.3.5.4
   L-Aspartate + ATP + L-Glutamine + H2O → AMP + L-Asparagine + L-Glutamate + H+ + Diphosphate  (cytosol)
   Genes: k141_131_50 or k141_137_13

7. L-asparaginase, EC 3.5.1.1, 3.5.1.38, 3.5.5.4
   L-Asparagine + H2O → L-Aspartate + Ammonium  (cytosol)
   Genes: k141_131_50 or k141_137_13 or k141_34_8

8. Asparagine synthetase, EC 6.3.1.1, 6.3.5.4
   L-Aspartate + ATP + Ammonium → AMP + L-Asparagine + H+ + Diphosphate  (cytosol)
   Genes: k141_137_13 or k141_34_8

9. L-aspartate oxidase, EC 1.4.3.16, 1.4.3.2
   L-Aspartate + H2O + O2 → Hydrogen peroxide + Ammonium + Oxaloacetate  (cytosol)
   Genes: k141_131_39 or k141_16_6